P2_D9 (Mvgnu/glyclact): Phosphonate and phosphate metabolism
Organism: an organism or community that the file does not name
4 reactions and 1 gene.
The model file names no subsystems; reactions are grouped by the subsystem or pathway that their identifiers have in BiGG, VMH, KEGG or MetaCyc, so a group may be only a fragment of its pathway.

reaction | equation | compartment | EC | gene rule | PMID
PPPM | 3 H+ + Phosphoenolpyruvate ⇌ 3-Phosphonopyruvate | cytosol | - | - | -
P3PCL | 3-Phosphonopyruvate ⇌ Phosphonoacetaldehyde + CO2 + 2 H+ | cytosol | - | - | -
PHHL2 | Phosphonoacetaldehyde + H2O + H+ + Nicotinamide adenine dinucleotide → Nicotinamide adenine dinucleotide - reduced + Phosphonoacetate | cytosol | - | - | -
PHHL | H2O + Phosphonoacetate ⇌ Acetate + 3 H+ + Phosphate | cytosol | - | EIOIGFPH_01788 | -